Reactions with no subsystem in an organism or community that the file does not name (part 2 of 6)
Subsystem of Acinetobacter (asaldivar93/cobra), a genome-scale metabolic model of an organism or community that the file does not name. It holds 1230 reactions and 2776 genes.

188. _RXN_13824_Acer
   (S)-S-adenosyl-L-methionine + Precorrin 6B + PROTON cy <=> NNXVOJHDIACVHI-DLNMIVMTSA-H + S-Adenosyl-L-homocysteine + CO2  (cytosol)
   Genes: G-489

189. _RXN_8675_Acer
   (S)-S-adenosyl-L-methionine + 3,3',3'',3'''-[(12S,13S)-3,8,13,17-tetrakis(carboxymethyl)-13-methyl-5,10,12,13,20,24-hexahydroporphyrin-2,7,12,18-tetrayl]tetrapropanoic acid <=> S-Adenosyl-L-homocysteine + Dihydrosirohydrochlorin  (cytosol)
   Genes: G-508 or STM3477 or G-9411 or G3O-32035 or EG10188

190. _R322_RXN_Acer
   Precorrin 5 + (S)-S-adenosyl-L-methionine + H2O <=> Acetate + S-Adenosyl-L-homocysteine + Precorrin 6A + 2 PROTON cy  (cytosol)
   Genes: G-499

191. _211133_RXN_Acer
   (S)-S-adenosyl-L-methionine + Precorrin 4 <=> Precorrin 5 + S-Adenosyl-L-homocysteine + PROTON cy  (cytosol)
   Genes: G-498

192. _211131_RXN_Acer
   (S)-S-adenosyl-L-methionine + Precorrin 3B <=> 2 PROTON cy + Precorrin 4 + S-Adenosyl-L-homocysteine  (cytosol)
   Genes: G-497

193. _211130_RXN_Acer
   (S)-S-adenosyl-L-methionine + Dihydrosirohydrochlorin <=> PROTON cy + S-Adenosyl-L-homocysteine + Precorrin 3 A  (cytosol)
   Genes: G-509

194. _UROPORIIIMETHYLTRANSA_RXN_Acer
   (S)-S-adenosyl-L-methionine + Uroporphyrinogen III <=> PROTON cy + S-Adenosyl-L-homocysteine + 3,3',3'',3'''-[(12S,13S)-3,8,13,17-tetrakis(carboxymethyl)-13-methyl-5,10,12,13,20,24-hexahydroporphyrin-2,7,12,18-tetrayl]tetrapropanoic acid  (cytosol)
   Genes: G-508 or G-9411 or STM3477 or G3O-32035 or EG10188

195. _RXN1G_2527_Acer
   (S)-S-adenosyl-L-methionine + a cis,cis-delta19-37-C56:2-[acp] + H2O <=> a cis-delta19-37-hydroxy-38-methyl-C57:1-[acp] + S-Adenosyl-L-homocysteine + PROTON cy  (cytosol)
   Genes: G185E-4785

196. _RXN_15342_Acer
   (S)-S-adenosyl-L-methionine + a trans-delta18-37-hydroxy-20,38-dimethyl-C58:1-[acp] <=> a trans-delta18-37-methoxy-20,38-dimethyl-C58:1-[acp] + S-Adenosyl-L-homocysteine + PROTON cy  (cytosol)
   Genes: G185E-4786

197. _RXN_15340_Acer
   (S)-S-adenosyl-L-methionine + a cis-delta19-37-hydroxy-38-methyl-C57:1-[acp] <=> a cis-delta19-37-methoxy-38-methyl-C57:1-[acp] + S-Adenosyl-L-homocysteine + PROTON cy  (cytosol)
   Genes: G185E-4786

198. _RXN1G_3660_Acer
   (S)-S-adenosyl-L-methionine + a cis-delta21-39-hydroxy-40-methyl-C59:1-[acp] <=> a trans-delta20-39-hydroxy-40-methyl-C60:1-[acp] + S-Adenosyl-L-homocysteine + PROTON cy  (cytosol)
   Genes: G185E-4788

199. _RXN1G_3641_Acer
   (S)-S-adenosyl-L-methionine + a cis-delta21-39-oxo-40-methyl-C59:1-[acp] <=> a cis-keto-C60-meroacyl-[acp] + S-Adenosyl-L-homocysteine + PROTON cy  (cytosol)
   Genes: G185E-4787

200. _RXN1G_3613_Acer
   (S)-S-adenosyl-L-methionine + a cis,cis-delta21,39-C58:2-[acp] + H2O <=> a cis-delta21-39-hydroxy-40-methyl-C59:1-[acp] + S-Adenosyl-L-homocysteine + PROTON cy  (cytosol)
   Genes: G185E-4785

201. _RXN1G_3256_Acer
   (S)-S-adenosyl-L-methionine + a trans-delta18-37-methoxy-20,38-dimethyl-C58:1-[acp] <=> a trans-methoxy-C60-meroacyl-[acp] + S-Adenosyl-L-homocysteine + PROTON cy  (cytosol)
   Genes: G185E-4635

202. _RXN1G_3232_Acer
   (S)-S-adenosyl-L-methionine + a cis-delta19-37-hydroxy-38-methyl-C57:1-[acp] <=> a trans-delta18-37-hydroxy-20,38-dimethyl-C58:1-[acp] + S-Adenosyl-L-homocysteine + PROTON cy  (cytosol)
   Genes: G185E-4788

203. _RXN1G_2544_Acer
   (S)-S-adenosyl-L-methionine + a cis-delta19-37-methoxy-38-methyl-C57:1-[acp] <=> a cis-methoxy-C59-meroacyl-[acp] + S-Adenosyl-L-homocysteine + PROTON cy  (cytosol)
   Genes: G185E-4787

204. _RXN1G_45_Acer
   2 (S)-S-adenosyl-L-methionine + a cis,cis-delta19,31-C50:2-[acp] <=> 2 S-Adenosyl-L-homocysteine + 2 PROTON cy + a C52-alpha-meroacyl-[acp]  (cytosol)
   Genes: G185E-4787 or G185E-4597

205. _RXN_7605_Acer
   (S)-S-adenosyl-L-methionine + Demethylated-methyl-acceptors <=> S-Adenosyl-L-homocysteine + Methylated-methyl-acceptors + PROTON cy  (cytosol)

206. _ADENOSYLHOMOCYSTEINASE_RXN_Acer
   S-Adenosyl-L-homocysteine + H2O <=> L-Homocysteine + Adenosine  (cytosol)
   Genes: G-6562 or HS02273

207. _HOMOCYSMET_RXN_Acer
   5 Methyltetrahydropteroyltri L glutamate + L-Homocysteine => Tetrahydropteroyltri L glutamate + L-Methionine  (cytosol)
   Genes: YER091C or G-7121 or AT5G17920 or AT3G03780 or G-9131 or G18NG-10711 or G-11130 or EG10584

208. _RXN_11319_Acer
   (S)-S-adenosyl-L-methionine + L-Tyrosine + NADPH <=> Dehydroglycine + P-Cresol + 5'-Deoxyadenosine + L-Methionine + NADP+ + PROTON cy  (cytosol)
   Genes: EG11590

209. _PYRIMSYN1_RXN_Acer
   (S)-S-adenosyl-L-methionine + 5-Aminoimidazole ribonucleotide <=> 4-Amino-2-methyl-5-phosphomethylpyrimidine + 5'-Deoxyadenosine + L-Methionine + Formate + Carbon monoxide + 3 PROTON cy  (cytosol)
   Genes: AT2G29630 or G-11356 or BSU08790 or EG11585

210. _PYRIMSYN3_RXN_Acer
   4-Amino-2-methyl-5-phosphomethylpyrimidine + ATP <=> 2-Methyl-4-amino-5-hydroxymethylpyrimidine diphosphate + ADP  (cytosol)
   Genes: AT1G22940 or BSU11710 or G3O-33466 or G3O-34143 or G7135

211. _RXN_12611_Acer
   (2R,5Z)-4-methyl-5-[2-(phosphonatooxy)ethylidene]-2,5-dihydro-1,3-thiazole-2-carboxylate + 2-Methyl-4-amino-5-hydroxymethylpyrimidine diphosphate + 2 PROTON cy <=> Thiamin monophosphate + CO2 + Diphosphate  (cytosol)
   Genes: EG11586

212. _THI_P_KIN_RXN_Acer
   Thiamin monophosphate + ATP => Thiamine diphosphate + ADP  (cytosol)
   Genes: BSU05900 or G6234

213. _BM_Cofactors_Acer
   1.615e-07 Thiamine diphosphate [cytosol] + 1.615e-07 Riboflavin [cytosol] + 6.3e-11 Adenosylcobalamin [cytosol] + 2.2e-07 Ubiquinol [intramembrane] + 3.38667e-07 CoA [cytosol] + 2.2e-07 FMN [cytosol] + 2.21e-07 10-Formyltetrahydrofolate [cytosol] + 2.21e-07 FAD [cytosol] + 2.2e-07 Reduced glutathione [cytosol] + 2.23e-07 2-Octaprenylphenol [cytosol] + 2.23e-07 5,10-Methylenetetrahydrofolate [cytosol] + 2.23e-07 Pyridoxal 5'-phosphate [cytosol] + 2.21e-07 (S)-S-adenosyl-L-methionine [cytosol] + 2.23e-07 5,6,7,8-Tetrahydrofolate [cytosol] + 1e-07 Menaquinol [intramembrane] + 2.2e-07 Protoheme [cytosol] => Cofactors [cytosol]

214. _RXN_15732_Acer
   2 Fe4S4(+) + 6-hydroxymethyl dihydropterin + A(H2) + 2 1-{4-[(6S,6aR,7R)-3-amino-6,7-dimethyl-1-oxo-1,2,5,6,6a,7-hexahydroimidazo[1,5-f]pteridin-8(9H)-yl]phenyl}-1-deoxy-5-O-(5-O-{[(1S)-1,3-dicarboxypropoxy](hydroxy)phosphoryl}-alpha-D-ribofuranosyl)-D-ribitol + 2 (S)-S-adenosyl-L-methionine <=> 2 Fe4S4(2+) + A + 2 5'-Deoxyadenosine + 2 7,8-dihydromethanopterin + 2 2-amino-6-[1-hydroxyethyl]-7-methyl-7,8-dihydropterin + 2 L-Methionine  (cytosol)
   Genes: G-34504

215. _GLUCONATE_2_DEHYDROGENASE_RXN_Acer
   D-Gluconate + A => 2-Dehydro-D-gluconate + A(H2)  (cytosol)
   Genes: G-15999 or G-15998 or G-15997 or G-15994 or G-15995 or G-15996

216. _DEHYDOGLUCONOKINASE_RXN_Acer
   2-Dehydro-D-gluconate + ATP => PROTON cy + 6-Phospho-2-dehydro-D-gluconate + ADP  (cytosol)

217. _ACYLCOADEHYDROG_RXN_Acer
   2,3,4-saturated fatty acyl CoA(4-) + ETF-Oxidized + PROTON cy => 2,3-trans-enoyl CoA + ETF-Reduced  (cytosol)
   Genes: G6105

218. _BUTYRYL_COA_DEHYDROGENASE_RXN_Acer
   Crotonoyl-CoA + ETF-Reduced => Butanoyl-CoA + ETF-Oxidized + PROTON cy  (cytosol)
   Genes: G-93 or G-9255 or G-10257 or HS04619 Closed in the default model.

219. _RXN_2802_Acer
   2 Acetyl-CoA + CO2 + ETF-Oxidized + 2 NADPH + 2 PROTON cy => CoA + ETF-Reduced + Glyoxylate + 2 NADP+ + Propanoyl-CoA  (cytosol) Closed in the default model.

220. _ISOCIT_CLEAV_RXN_Acer
   (+)-threo-isocitric acid <=> Glyoxylate + Succinate  (cytosol)
   Genes: AT3G21720 or G185E-4594 or EG10022

221. _MALSYN_RXN_Acer
   Acetyl-CoA + H2O + Glyoxylate => PROTON cy + L-Malate + CoA  (cytosol)
   Genes: G185E-6032 or AT5G03860 or YNL117W or YIR031C or G-16070 or HS04862 or EG20080 or EG10023

222. _11139_RXN_Acer
   L-Malate + NAD+ => Pyruvate + CO2 + NADH  (cytosol)
   Genes: EG10948 or G-44091 or G-17799 or YKL029C

223. _ACETOOHBUTSYN_RXN_Acer
   PROTON cy + Pyruvate + 2-Oxobutanoate <=> (S)-2-Aceto-2-hydroxybutanoate + CO2  (cytosol)
   Genes: G-9238 or G-9236 or G-34518 or G-34519 or EG10501 or G8221 or EG10502 or EG10494 or EG10499 or EG10500

224. _ACETOOHBUTREDUCTOISOM_RXN_Acer
   PROTON cy + (S)-2-Aceto-2-hydroxybutanoate + NADPH => (R)-2,3-Dihydroxy-3-methylpentanoate + NADP+  (cytosol)
   Genes: G-34522 or EG10495

225. _DIHYDROXYMETVALDEHYDRAT_RXN_Acer
   (R)-2,3-Dihydroxy-3-methylpentanoate => (S)-3-Methyl-2-oxopentanoate + H2O  (cytosol)
   Genes: G-9240 or G-9250 or G-34523 or EG10496

226. _RXN_16062_Acer
   (S)-2-Aceto-2-hydroxybutanoate + NADH + PROTON cy => (R)-2,3-Dihydroxy-3-methylpentanoate + NAD+  (cytosol)
   Genes: G-9239 or G-9251

227. _2131_RXN_Acer
   Pyruvate + (S)-Methylmalonyl-CoA => Oxaloacetate + Propanoyl-CoA  (cytosol)
   Genes: G-14763 or G-14762 or G-14761

228. _PEPCARBOXYKIN_RXN_Acer
   Oxaloacetate + ATP => CO2 + Phosphoenolpyruvate + ADP  (cytosol)
   Genes: AT4G37870 or G-15381 or EG10688

229. _UDPNACETYLGLUCOSAMENOLPYRTRANS_RXN_Acer
   UDP-N-acetyl-D-glucosamine + Phosphoenolpyruvate <=> BEGZZYPUNCJHKP-DBYWSUQTSA-K + Phosphate  (cytosol)
   Genes: G185E-5489 or G-11844 or G-11845 or EG11358

230. _UDPNACETYLMURAMATEDEHYDROG_RXN_Acer
   PROTON cy + NADPH + BEGZZYPUNCJHKP-DBYWSUQTSA-K => NADP+ + NQBRVZNDBBMBLJ-MQTLHLSBSA-K  (cytosol)
   Genes: G-9474 or G185E-4610 or EG11205

231. _UDP_NACMUR_ALA_LIG_RXN_Acer
   L-Alanine + NQBRVZNDBBMBLJ-MQTLHLSBSA-K + ATP <=> PROTON cy + NTMMCWJNQNKACG-KBKUWGQMSA-K + Phosphate + ADP  (cytosol)
   Genes: G185E-6360 or G-11843 or EG10619

232. _UDP_NACMURALA_GLU_LIG_RXN_Acer
   NTMMCWJNQNKACG-KBKUWGQMSA-K + D-Glutamate + ATP <=> OJZCATPXPWFLHF-HPUCEMLMSA-N + Phosphate + ADP + PROTON cy  (cytosol)
   Genes: G-9476 or G185E-6363 or EG10620

233. _3_OXOACYL_ACP_SYNTH_RXN_Acer
   Saturated-Fatty-Acyl-ACPs + Malonyl-[acyl-carrier protein] + PROTON cy => 3-oxoacyl-[acyl-carrier-protein] + CO2 + Acyl carrier protein  (cytosol)
   Genes: AT5G46290 or EG10274 or EG12606 Closed in the default model.

234. _UDPNACETYLGLUCOSAMACYLTRANS_RXN_Acer
   UDP-N-acetyl-D-glucosamine + (R)-3-Hydroxytetradecanoyl-[acyl-carrier protein] <=> UDP-3-O-(3-hydroxytetradecanoyl)-N-acetylglucosamine + Acyl carrier protein  (cytosol)
   Genes: EG10545

235. _UDPHYDROXYMYRGLUCOSAMNACETYLTRANS_RXN_Acer
   (R)-3-Hydroxytetradecanoyl-[acyl-carrier protein] + UDP-3-O-[(3R)-3-hydroxytetradecanoyl]-alpha-D-glucosamine <=> UDP-2,3-bis(3-hydroxytetradecanoyl)glucosamine + Acyl carrier protein + PROTON cy  (cytosol)
   Genes: EG10316

236. _231179_RXN_Acer
   Cis-hexadec-9-enoyl-[acyl-carrier protein] (n-C16:1) + Malonyl-[acyl-carrier protein] + PROTON cy <=> 3-oxo-cis-vaccenoyl-ACPs + CO2 + Acyl carrier protein  (cytosol)
   Genes: EG12606

237. _RXN_9556_Acer
   3-oxo-cis-vaccenoyl-ACPs + NADPH + PROTON cy <=> (R)-3-hydroxy-cis-vacc-11-enoyl-[acyl-carrier protein] + NADP+  (cytosol)
   Genes: EG11318

238. _RXN_9557_Acer
   (R)-3-hydroxy-cis-vacc-11-enoyl-[acyl-carrier protein] <=> a ( 2-trans-11-cis)-octadeca-2,11-dienoyl-[acyl-carrier protein] + H2O  (cytosol)
   Genes: EG11284

239. _RXN_9548_Acer
   Octadecanoyl-ACP (n-C18:0ACP) + H2O <=> Octadecanoate (n-C18:0) + Acyl carrier protein + PROTON cy  (cytosol)

240. _RXN_9632_Acer
   Palmitoyl-ACP (n-C16:0ACP) + Malonyl-[acyl-carrier protein] + PROTON cy <=> 3-Ketostearoyl-[acp] + CO2 + Acyl carrier protein  (cytosol)
   Genes: G-10790 or G185E-6762

241. _RXN_9633_Acer
   3-Ketostearoyl-[acp] + NADPH + PROTON cy <=> (R)-3-Hydroxyoctadecanoyl-[acyl-carrier protein] + NADP+  (cytosol)
   Genes: AT1G24360 or G185E-6762

242. _RXN_9634_Acer
   (R)-3-Hydroxyoctadecanoyl-[acyl-carrier protein] <=> Trans-octadec-2-enoyl-[acyl-carrier protein] + H2O  (cytosol)
   Genes: G185E-6762

243. _RXN_9635_Acer
   Trans-octadec-2-enoyl-[acyl-carrier protein] + NADH + PROTON cy <=> Octadecanoyl-ACP (n-C18:0ACP) + NAD+  (cytosol)
   Genes: G-10792 or G185E-6762

244. _RXN1G_368_Acer
   Octadecanoyl-ACP (n-C18:0ACP) + Malonyl-CoA + PROTON cy <=> 3-oxo-arachidoyl-ACPs + CO2 + CoA  (cytosol)
   Genes: G185E-6762

245. _RXN1G_349_Acer
   3-oxo-arachidoyl-ACPs + NADPH + PROTON cy <=> R-3-hydroxyarachidoyl-ACPs + NADP+  (cytosol)
   Genes: G185E-6762

246. _RXN1G_320_Acer
   R-3-hydroxyarachidoyl-ACPs <=> a trans-eicos-2-enoyl-[acp] + H2O  (cytosol)
   Genes: G185E-6762

247. _RXN1G_395_Acer
   a trans-eicos-2-enoyl-[acp] + NADH + PROTON cy <=> Arachidoyl-ACPs + NAD+  (cytosol)
   Genes: G185E-6762

248. _RXN1G_445_Acer
   Arachidoyl-ACPs + Malonyl-CoA + PROTON cy <=> 3-oxo-behenoyl-ACPs + CO2 + CoA  (cytosol)
   Genes: G185E-6762

249. _RXN1G_469_Acer
   3-oxo-behenoyl-ACPs + NADPH + PROTON cy <=> R-3-hydroxybehenoyl-ACPs + NADP+  (cytosol)
   Genes: G185E-6762

250. _RXN1G_363_Acer
   R-3-hydroxybehenoyl-ACPs <=> a trans-docos-2-enoyl-[acp] + H2O  (cytosol)
   Genes: G185E-4778 or G185E-4777 or G185E-6762

251. _RXN1G_30_Acer
   a trans-docos-2-enoyl-[acp] <=> a cis-docos-3-enoyl-[acp]  (cytosol)
   Genes: G185E-5309 or G185E-5308

252. _RXN1G_26_Acer
   a cis-docos-3-enoyl-[acp] + Malonyl-[acyl-carrier protein] + PROTON cy <=> a cis-delta5-3-oxo-C24:1-[acp] + Acyl carrier protein + CO2  (cytosol)
   Genes: G185E-6461

253. _RXN_9550_Acer
   Cis-hexadec-9-enoyl-[acyl-carrier protein] (n-C16:1) + H2O <=> 16:1 + Acyl carrier protein + PROTON cy  (cytosol)
   Genes: AT1G08510 or EG11542

254. _RXN_10654_Acer
   Cis-dodec-5-enoyl-[acyl-carrier protein] (n-C12:1) + Malonyl-[acyl-carrier protein] + PROTON cy <=> 3-oxo-cis-D7-tetradecenoyl-ACPs + Acyl carrier protein + CO2  (cytosol)
   Genes: EG10274

255. _RXN_10655_Acer
   3-oxo-cis-D7-tetradecenoyl-ACPs + NADPH + PROTON cy <=> 3-hydroxy-cis-D7-tetraecenoyl-ACPs + NADP+  (cytosol)
   Genes: EG11318

256. _RXN_10656_Acer
   3-hydroxy-cis-D7-tetraecenoyl-ACPs <=> a (2E,7Z)-tetradeca-2,7-dienoyl-[acp] + H2O  (cytosol)
   Genes: EG11284

257. _RXN_10657_Acer
   a (2E,7Z)-tetradeca-2,7-dienoyl-[acp] + NADH + PROTON cy <=> Cis-Delta7-tetradecenoyl-ACPs + NAD+  (cytosol)
   Genes: EG11528

258. _RXN_10658_Acer
   Cis-Delta7-tetradecenoyl-ACPs + Malonyl-[acyl-carrier protein] + PROTON cy <=> 3-oxo-cis-D9-hexadecenoyl-ACPs + Acyl carrier protein + CO2  (cytosol)
   Genes: EG10274

259. _RXN_10659_Acer
   3-oxo-cis-D9-hexadecenoyl-ACPs + NADPH + PROTON cy <=> 3-hydroxy-cis-D9-hexaecenoyl-ACPs + NADP+  (cytosol)
   Genes: EG11318

260. _RXN_10660_Acer
   3-hydroxy-cis-D9-hexaecenoyl-ACPs <=> Trans-3-cis-9-palmitoleoyl-[acyl-carrier protein] + H2O  (cytosol)
   Genes: EG11284

261. _RXN_10661_Acer
   Trans-3-cis-9-palmitoleoyl-[acyl-carrier protein] + NADH + PROTON cy <=> Cis-hexadec-9-enoyl-[acyl-carrier protein] (n-C16:1) + NAD+  (cytosol)
   Genes: EG11528

262. _RXN_11484_Acer
   Pimeloyl-[acyl-carrier protein] + L-Alanine + PROTON cy <=> 8-Amino-7-oxononanoate + CO2 + Acyl carrier protein  (cytosol)
   Genes: G-318 or EG10121

263. _DAPASYN_RXN_Acer
   (S)-S-adenosyl-L-methionine + 8-Amino-7-oxononanoate => S-Adenosyl-4-methylthio-2-oxobutanoate + (7R,8S)-7,8-diaminononanoic acid  (cytosol)
   Genes: G-12146 or EG10117

264. _DETHIOBIOTIN_SYN_RXN_Acer
   (7R,8S)-7,8-diaminononanoic acid + CO2 + ATP <=> (+)-dethiobiotin + Phosphate + ADP + 3 PROTON cy  (cytosol)
   Genes: EG10120 or G-300

265. _RXN_17472_Acer
   (S)-S-adenosyl-L-methionine + S-sulfanyl-[sulfur acceptor] + (+)-dethiobiotin + 2 Reduced ferredoxin + PROTON cy => Unsulfurated-Sulfur-Acceptors + 6-[(4R,5R)-2-oxo-5-(sulfanylmethyl)imidazolidin-4-yl]hexanoic acid + 5'-Deoxyadenosine + L-Methionine + 2 Oxidized ferredoxin  (cytosol)
   Genes: G-80657 or G-301 or AT2G43360 or EG10118

266. _RXN0_6550_Acer
   5'-Deoxyadenosine + H2O => 5'-deoxyribose + Adenine  (cytosol)
   Genes: G-80672 or EG11090

267. _DEOXYADENPHOSPHOR_RXN_Acer
   Deoxyadenosine + Phosphate <=> Adenine + 2-Deoxy-alpha-D-ribose 1-phosphate  (cytosol)
   Genes: EG10222

268. _D_PPENTOMUT_RXN_Acer
   2-Deoxy-alpha-D-ribose 1-phosphate => 2-Deoxy-D-ribose 5-phosphate  (cytosol)
   Genes: HS09924 or EG10220

269. _DEOXYGUANPHOSPHOR_RXN_Acer
   Deoxyguanosine + Phosphate <=> Guanine + 2-Deoxy-alpha-D-ribose 1-phosphate  (cytosol)
   Genes: HS02151 or EG10222

270. _DEOXYINOPHOSPHOR_RXN_Acer
   Deoxyinosine + Phosphate <=> Hypoxanthine + 2-Deoxy-alpha-D-ribose 1-phosphate  (cytosol)
   Genes: HS02151 or EG10222

271. _RXN_7682_Acer
   Hypoxanthine + NAD+ + H2O => Xanthine + NADH + PROTON cy  (cytosol)
   Genes: AT4G34890 or G-11600 or HS08270 or G7487 or G7486 or G7485

272. _3_OXOACYL_ACP_REDUCT_RXN_Acer
   3-oxoacyl-[acyl-carrier-protein] + NADPH + PROTON cy <=> (3R)-3-Hydroxyacyl-[acyl-carrier protein] + NADP+  (cytosol)
   Genes: AT1G24360 or G-12256 or YKL055C or EG11318

273. _3_HYDROXYDECANOYL_ACP_DEHYDR_RXN_Acer
   (3R)-3-Hydroxyacyl-[acyl-carrier protein] <=> trans-2,3-Dehydroacyl-[acyl-carrier protein] + H2O  (cytosol)
   Genes: G66-33210 or G3O-31118 or EG11284 or EG10273

274. _ENOYL_ACP_REDUCT_NADH_RXN_Acer
   trans-2,3-Dehydroacyl-[acyl-carrier protein] + NADH + PROTON cy <=> Saturated-Fatty-Acyl-ACPs + NAD+  (cytosol)
   Genes: G-10792 or G-15302 or G-15301 or EG11528

275. _ENOYL_ACP_REDUCT_NADPH_RXN_Acer
   NADPH + trans-2,3-Dehydroacyl-[acyl-carrier protein] + PROTON cy <=> Saturated-Fatty-Acyl-ACPs + NADP+  (cytosol)
   Genes: BSU08650 or G3O-29006 or EG11528

276. _FHLMULTI_RXN_Acer
   PROTON cy + Formate => CO2 + H2  (cytosol)
   Genes: EG10285 or EG10478 or EG10475 or EG10480 or EG10479 or EG10476 or EG10477 Closed in the default model.

277. _TSA_REDUCT_RXN_Acer
   2 Hydroxy 3 oxopropanoate + NADH + PROTON cy <=> (R)-Glycerate + NAD+  (cytosol)
   Genes: EG11176

278. _GKI_RXN_Acer
   (R)-Glycerate + ATP => PROTON cy + D-Glycerate 2-phosphate + ADP  (cytosol)
   Genes: G-80400 or G-3281 or G-11773 or G6283 or EG11175

279. _ALTRO_OXIDOREDUCT_RXN_Acer
   PROTON cy + NADH + D-Tagaturonate <=> NAD+ + D-Altronate  (cytosol)
   Genes: EG11065

280. _ALTRODEHYDRAT_RXN_Acer
   D-Altronate => H2O + 2-Dehydro-3-deoxy-D-gluconate  (cytosol)
   Genes: EG12734

281. _DEOXYGLUCONOKIN_RXN_Acer
   2-Dehydro-3-deoxy-D-gluconate + ATP => PROTON cy + 2-Dehydro-3-deoxy-D-gluconate 6-phosphate + ADP  (cytosol)
   Genes: G-3767 or G-12013 or G-15926 or G-15949 or G-44177 or EG12253

282. _KDPGALDOL_RXN_Acer
   2-Dehydro-3-deoxy-D-gluconate 6-phosphate => Glyceraldehyde 3-phosphate + Pyruvate  (cytosol)
   Genes: G-3765 or G-3788 or G-12014 or G-17632 or G-44178 or EG10256

283. _BM_Intracellular_Metabolites_Acer
   1e-06 D-Ribose 5-phosphate + 1e-06 1,6-di-O-phosphono-beta-D-fructofuranose + 3e-06 Beta-D-Fructose 6-phosphate + 3e-06 Glyceraldehyde 3-phosphate + 1.5e-07 6-Phospho-D-gluconate + 3e-09 2-Dehydro-3-deoxy-D-gluconate 6-phosphate + 6e-06 3-Phospho-D-glycerate + 5e-06 Phosphoenolpyruvate + 1.5e-05 Pyruvate + 1e-07 Acetyl-CoA + 2e-06 Succinate + 4e-06 L-Malate + 1e-06 Fumarate + 1e-06 Citrate + 1e-06 (R)-Glycerate + 2.9e-05 Diphosphate => Intracellular_Metabolites  (cytosol)

284. _L_LACTATE_DEHYDROGENASE_RXN_Acer
   Pyruvate + NADH + PROTON cy <=> L-Lactate + NAD+  (cytosol)
   Genes: G-214 or G-152 or G-6661 or G-9036 or G-9948 or G-9976

285. _PYRUVATE_CARBOXYLASE_RXN_Acer
   Pyruvate + Bicarbonate + ATP => PROTON cy + Oxaloacetate + ADP + Phosphate  (cytosol)
   Genes: G-7701 or G-11109 or G-11110 or G-10390 or G-11108 or G-11107 or HS10697

286. _OXALODECARB_RXN_Acer
   Oxaloacetate + PROTON cy => Pyruvate + CO2  (cytosol)
   Genes: G-2549 or G-2548 or EG10256

287. _RXN_7743_Acer
   Acetyl-CoA + Pyruvate + H2O => PROTON cy + (2R)-2-Hydroxy-2-methylbutanedioate + CoA  (cytosol)
   Genes: G-9230 or G-9235

288. _R_2_METHYLMALATE_DEHYDRATASE_RXN_Acer
   (2R)-2-Hydroxy-2-methylbutanedioate <=> Citraconate + H2O  (cytosol)
   Genes: G-9233 or G-9232 or G-10404 or G-10403

289. _RXN_7744_Acer
   Citraconate + H2O <=> D-erythro-3-Methylmalate  (cytosol)
   Genes: G-9233 or G-9232 or G-10404 or G-10403

290. _RXN_7745_Acer
   D-erythro-3-Methylmalate + NAD+ => 2-Oxobutanoate + CO2 + NADH  (cytosol)
   Genes: G-9234 or G-10405

291. _GLUC1PADENYLTRANS_RXN_Acer
   PROTON cy + 1-O-phosphono-alpha-D-glucopyranose + ATP => ADPglucose + Diphosphate  (cytosol)
   Genes: G-1243 or G-1242 or G-1302 or G-1301 or GIO2-1211 or GIO2-230 or G185E-5383 or G-55148 or EG10379

292. _GLYCOGENSYN_RXN_Acer
   ADPglucose <=> 1,4-alpha-D-glucan + ADP  (cytosol)
   Genes: G-1321 or G-1322 or GIO2-1735 or AT5G24300 or EG10377

293. _GLYCOGEN_BRANCH_RXN_Acer
   1,4-alpha-D-glucan => Glycogen  (cytosol)
   Genes: EG10378

294. _GLYCOPHOSPHORYL_RXN_Acer
   Glycogen + Phosphate => CPD0-971 + 1-O-phosphono-alpha-D-glucopyranose  (cytosol)
   Genes: YPR160W or G-14902 or HS02178 or HS02099 or HS00949 or EG10380 Closed in the default model.

295. _RXN0_5146_Acer
   CPD0-971 + H2O => Maltotetraose + CPD0-1027  (cytosol)
   Genes: EG10381

296. _RXN_21092_Acer
   CPD0-1027 + Phosphate <=> Amylotriose + 1-O-phosphono-alpha-D-glucopyranose  (cytosol)
   Genes: EG10560

297. _PHOSPHOGLUCMUT_RXN_Acer
   1-O-phosphono-alpha-D-glucopyranose <=> D-Glucose 6-phosphate  (cytosol)
   Genes: EG12144 or G185E-7330 or G-43921 or G-12038 or YKL127W or YMR105C or AT5G51820 or HS09924 or HS01335 or G-4642 or G-4541 or G-1241 or G-80688

298. _GLU6PDEHYDROG_RXN_Acer
   D-Glucose 6-phosphate + NADP+ => 6-phospho-D-glucono-1,5-lactone + NADPH + PROTON cy  (cytosol)
   Genes: G-9944 or YNL241C or HS08467 or G-3206 or EG11221

299. _6PGLUCONOLACT_RXN_Acer
   6-phospho-D-glucono-1,5-lactone + H2O => PROTON cy + 6-Phospho-D-gluconate  (cytosol)
   Genes: AT5G24400 or HS05370 or HS00614 or G6397

300. _RXN_3341_Acer
   6-Phospho-D-gluconate + NAD+ => D-Ribulose 5-phosphate + CO2 + NADH  (cytosol)
   Genes: G-3221 or G-9942

301. _DIOHBUTANONEPSYN_RXN_Acer
   D-Ribulose 5-phosphate => PROTON cy + Formate + 3,4-dihydroxy-2-butanone 4-phosphate  (cytosol)
   Genes: G-11172 or G-11178 or AT5G64300 or EG10465

302. _LUMAZINESYN_RXN_Acer
   4-(1-D-Ribitylamino)-5-aminouracil + 3,4-dihydroxy-2-butanone 4-phosphate => 6,7-Dimethyl-8-(1-D-ribityl)lumazine + PROTON cy + Phosphate + 2 H2O  (cytosol)
   Genes: YOL143C or G-11173 or G-11176 or AT2G44050 or EG11322

303. _RIBOFLAVIN_SYN_RXN_Acer
   2 6,7-Dimethyl-8-(1-D-ribityl)lumazine + PROTON cy => 4-(1-D-Ribitylamino)-5-aminouracil + Riboflavin  (cytosol)
   Genes: YBR256C or G-11171 or G-11175 or AT2G20690 or EG11406

304. _RIBOFLAVINKIN_RXN_Acer
   Riboflavin + ATP <=> FMN + ADP + PROTON cy  (cytosol)
   Genes: YDR236C or G-11174 or AT4G21470 or HS05938 or EG11079

305. _FADSYN_RXN_Acer
   FMN + ATP + PROTON cy <=> FAD + Diphosphate  (cytosol)
   Genes: YDL045C or G-11174 or AT4G21470 or HS08520 or G-12754 or EG11079

306. _FMNREDUCT_RXN_Acer
   FMN + NADH + 2 PROTON cy <=> Reduced FMN + NAD+  (cytosol)
   Genes: G-10077 or G-14969 or EG10334

307. _RXN_8771_Acer
   Reduced FMN + O2 <=> 5,6-Dimethylbenzimidazole + D-Erythrose 4-phosphate + 2,4,5,6-pyrimidinetetrol  (cytosol)
   Genes: G-10023

308. _DMBPPRIBOSYLTRANS_RXN_Acer
   Nicotinate D-ribonucleotide + 5,6-Dimethylbenzimidazole => N1-(5-Phospho-alpha-D-ribosyl)-5,6-dimethylbenzimidazole + Nicotinate + PROTON cy  (cytosol)
   Genes: G-10055 or G-10080 or G-44074 or G-44075

309. _COBALAMIN5PSYN_RXN_Acer
   Adenosine-GDP-cobinamide + N1-(5-Phospho-alpha-D-ribosyl)-5,6-dimethylbenzimidazole <=> AdoCbl-5'P + GMP + PROTON cy  (cytosol)
   Genes: G-10053 or G-503 or G-11345 or EG12150

310. _RXN_8770_Acer
   AdoCbl-5'P + H2O <=> Adenosylcobalamin + Phosphate  (cytosol)
   Genes: G-10054 or G-11342 or G-11341 or G6349

311. _RXN_7609_Acer
   GMP + H2O => Guanosine + Phosphate  (cytosol)
   Genes: HS01216 or G3O-30218 or G7742

312. _RXN0_5199_Acer
   Guanosine + Phosphate <=> Guanine + Alpha-D-Ribose 1-phosphate  (cytosol)
   Genes: HS02151 or G-44360 or G85 or EG10222 or EG12159

313. _GUANINE_DEAMINASE_RXN_Acer
   PROTON cy + H2O + Guanine => Ammonia + Xanthine  (cytosol)
   Genes: HS04276 or G-17949 or G7502

314. _RXN0_901_Acer
   Xanthine + NAD+ + H2O => Urate + NADH + PROTON cy  (cytosol)
   Genes: G-11600 or AT4G34890 or G-10707 or HS08270 or G7487 or G7486 or G7485

315. _HCAMULTI_RXN_Acer
   Phenylpropanoate + NADH + O2 + PROTON cy => Cis-3-(3-carboxyethyl)-3,5-cyclohexadiene-1,2-diol + NAD+  (cytosol)
   Genes: M009 or M015 or G7336 or G7334

316. _PHENPRODIOLDEHYDROG_RXN_Acer
   Cis-3-(3-carboxyethyl)-3,5-cyclohexadiene-1,2-diol + NAD+ => PROTON cy + 3-(2,3-Dihydroxyphenyl)propanoate + NADH  (cytosol)
   Genes: G7335

317. _1131116_RXN_Acer
   3-(2,3-Dihydroxyphenyl)propanoate + O2 => PROTON cy + (2Z,4E)-2-hydroxy-6-oxonona-2,4-dienedioate  (cytosol)
   Genes: M011

318. _MHPCHYDROL_RXN_Acer
   (2Z,4E)-2-hydroxy-6-oxonona-2,4-dienedioate + H2O => (2Z)-2-hydroxypenta-2,4-dienoic acid + Succinate + PROTON cy  (cytosol)
   Genes: M012

319. _2_OXOPENT_4_ENOATE_HYDRATASE_RXN_Acer
   (2Z)-2-hydroxypenta-2,4-dienoic acid + H2O => (4S)-4-hydroxy-2-ketopentanoate  (cytosol)
   Genes: G-2483 or G-519 or G-8867 or G-11247 or G-15004 or M013

320. _MHPHYDROXY_RXN_Acer
   PROTON cy + 3-(3-hydroxy-phenyl)propionate + NADH + O2 => 3-(2,3-Dihydroxyphenyl)propanoate + H2O + NAD+  (cytosol)
   Genes: M010

321. _RXN0_1461_Acer
   Coproporphyrinogen III + O2 + 2 PROTON cy => 2 CO2 + Protoporphyrinogen IX + 2 H2O  (cytosol)
   Genes: G-9034 or AT1G03475 or G-9144 or HS01369 or EG12189

322. _PROTOPORGENOXI_RXN_Acer
   3 O2 + Protoporphyrinogen IX => 3 Hydrogen peroxide + Protoporphyrin  (cytosol)
   Genes: AT4G01690 or G-9139 or HS07011 or G-15222 or EG11485

323. _PROTOHEMEFERROCHELAT_RXN_Acer
   Protoporphyrin + Fe2+ => Protoheme + 2 PROTON cy  (cytosol)
   Genes: G-9035 or G-14831 or HS00891 or G7266 or EG11735 or EG10431

324. _UROGENDECARBOX_RXN_Acer
   4 PROTON cy + Uroporphyrinogen III => 4 CO2 + Coproporphyrinogen III  (cytosol)
   Genes: G-9033 or G-9152 or G-11371 or HS04993 or BSU10120 or EG11543

325. _HEMN_RXN_Acer
   Coproporphyrinogen III + 2 (S)-S-adenosyl-L-methionine => 2 CO2 + 2 5'-Deoxyadenosine + 2 L-Methionine + Protoporphyrinogen IX  (cytosol)
   Genes: G-44425 or EG11836

326. _RXN_10620_Acer
   (S)-S-adenosyl-L-methionine + De-hypoxanthine futalosine <=> Cyclic de-hypoxanthine futalosine + L-Methionine + 5'-Deoxyadenosine + PROTON cy  (cytosol)
   Genes: G-11331 or G-17732 or G-17740 or G-17741 or G-17744

327. _RXN_10622_Acer
   Cyclic de-hypoxanthine futalosine <=> 1,4-dihydroxy-6-naphthoate + entidad molecular  (cytosol)
   Genes: G-11333 or G-17742

328. _RXN_10623_Acer
   PROTON cy + All-trans-Octaprenyl diphosphate + 1,4-dihydroxy-6-naphthoate => 2-Demethylmenaquinol 8 + Diphosphate + CO2  (cytosol)

329. _RXN_16165_Acer
   formylmethionine tRNA + L-Methionine + ATP <=> L-methionyl-tRNAfmet + Diphosphate + AMP  (cytosol)
   Genes: EG10586

330. _METHIONINE__TRNA_LIGASE_RXN_Acer
   TRNA(Met) + L-Methionine + ATP <=> L-Methionyl-tRNA (Met) + Diphosphate + AMP  (cytosol)
   Genes: EG10586

331. _S_ADENMETSYN_RXN_Acer
   ATP + L-Methionine + H2O <=> (S)-S-adenosyl-L-methionine + Phosphate + Diphosphate  (cytosol)
   Genes: YLR180W or YDR502C or AT1G02500 or G-6542 or G-9126 or G-10634 or G-11129 or HP0197 or HS07715 or HS09847 or HS00531 or EG10589

332. _RXN_17473_Acer
   (S)-S-adenosyl-L-methionine + 6-[(4R,5R)-2-oxo-5-(sulfanylmethyl)imidazolidin-4-yl]hexanoic acid => Biotin + 5'-Deoxyadenosine + L-Methionine + PROTON cy  (cytosol)
   Genes: G-80657 or G-301 or AT2G43360 or EG10118

333. _BIOTINLIG_RXN_Acer
   a [biotin carboxyl-carrier protein]-L-lysine + Biotin + ATP => Diphosphate + AMP + a [biotin carboxyl-carrier protein]-N6-biotinyl-L-lysine + PROTON cy  (cytosol)
   Genes: AT2G25710 or EG10123

334. _RXN_7101_Acer
   2 a [biotin carboxyl-carrier protein]-N6-biotinyl-L-lysine => a [biotin carboxyl-carrier-protein dimer]-N6-biotinyl-L-lysine  (cytosol)

335. _RXN0_5055_Acer
   Acetyl-CoA + a [carboxyl-carrier protein dimer]-N6-carboxybiotinyl-L-lysine <=> Malonyl-CoA + a [biotin carboxyl-carrier-protein dimer]-N6-biotinyl-L-lysine  (cytosol)
   Genes: HS05598 or HS01211 or G185E-7559 or G185E-6463 or G-10369 or G-10368 or G-10367 or G-15073 or G-15074 or G-10474 or G-10475 or G-10476 or AT2G38040 or ATCG00500 or EG10217 or EG11647

336. _RXN_10059_Acer
   Lignoceroyl-ACPs + Malonyl-CoA + PROTON cy <=> 3-oxo-cerotoyl-ACPs + CoA + CO2  (cytosol)
   Genes: G185E-6762

337. _RXN_10060_Acer
   3-oxo-cerotoyl-ACPs + NADPH + PROTON cy <=> R-3-hydroxycerotoyl-ACPs + NADP+  (cytosol)
   Genes: G185E-6762

338. _RXN_10061_Acer
   R-3-hydroxycerotoyl-ACPs <=> Trans-D2-hexacos-2-enoyl-ACPs + H2O  (cytosol)
   Genes: G185E-6762

339. _RXN_10062_Acer
   Trans-D2-hexacos-2-enoyl-ACPs + NADH + PROTON cy <=> Cerotoyl-ACPs + NAD+  (cytosol)
   Genes: G185E-6762

340. _RXN1G_536_Acer
   Cerotoyl-ACPs + CoA <=> 3'-phosphoadenosine 5'-{3-[(3R)-3-hydroxy-2,2-dimethyl-4-oxo-4-{[3-({2-[(hexacosanoyl)sulfanyl]ethyl}amino)-3-oxopropyl]amino}butyl] dihydrogen diphosphate} + Acyl carrier protein  (cytosol)
   Genes: G185E-6762

341. _RXN_11474_Acer
   Malonyl-[acp] methyl ester + Malonyl-[acyl-carrier protein] + PROTON cy <=> 3-Ketoglutaryl-[acp] methyl ester + CO2 + Acyl carrier protein  (cytosol)

342. _RXN_11476_Acer
   3-Ketoglutaryl-[acp] methyl ester + NADPH + PROTON cy <=> 3-Hydroxyglutaryl-[acyl-carrier protein] methyl ester + NADP+  (cytosol)
   Genes: EG11318

343. _RXN_11477_Acer
   3-Hydroxyglutaryl-[acyl-carrier protein] methyl ester <=> Enoylglutaryl-[acyl-carrier protein] methyl ester + H2O  (cytosol)
   Genes: EG11284

344. _RXN_11478_Acer
   Enoylglutaryl-[acyl-carrier protein] methyl ester + NADH + PROTON cy <=> Glutaryl-[acyl-carrier protein] methyl ester + NAD+  (cytosol)
   Genes: EG11528

345. _RXN_11479_Acer
   Glutaryl-[acyl-carrier protein] methyl ester + Malonyl-[acyl-carrier protein] + PROTON cy <=> 3-Ketopimeloyl-[acp] methyl ester + CO2 + Acyl carrier protein  (cytosol)
   Genes: EG10274

346. _RXN_11480_Acer
   3-Ketopimeloyl-[acp] methyl ester + NADPH + PROTON cy <=> 3-Hydroxypimeloyl-[acyl-carrier protein] methyl ester + NADP+  (cytosol)
   Genes: EG11318

347. _RXN_11481_Acer
   3-Hydroxypimeloyl-[acyl-carrier protein] methyl ester <=> Enoylpimeloyl-[acyl-carrier protein] methyl ester + H2O  (cytosol)
   Genes: EG11284

348. _RXN_11482_Acer
   Enoylpimeloyl-[acyl-carrier protein] methyl ester + NADH + PROTON cy <=> Pimeloyl-[acyl-carrier protein] methyl ester + NAD+  (cytosol)
   Genes: EG11528

349. _RXN_11483_Acer
   Pimeloyl-[acyl-carrier protein] methyl ester + H2O <=> Pimeloyl-[acyl-carrier protein] + Methanol + PROTON cy  (cytosol)
   Genes: G-58840 or G-15494 or G-15495 or G-17965 or HP0287 or EG10122

350. _METHYLGALLATE_RXN_Acer
   3,4-dihydroxy-5-methoxybenzoate + O2 <=> PROTON cy + 2-Pyrone-4,6-dicarboxylate + Methanol  (cytosol)
   Genes: G-2262 or G-2261 or G-11550 or G-11551 or G-11552

351. _RXN_2462_Acer
   2-Pyrone-4,6-dicarboxylate + H2O => (1E)-4-oxobut-1-ene-1,2,4-tricarboxylic acid + PROTON cy  (cytosol)
   Genes: G-11547 or G-2543 or G-2546

352. _RXN_9983_Acer
   (1E)-4-oxobut-1-ene-1,2,4-tricarboxylic acid <=> (1E,3E)-4-hydroxybuta-1,3-diene-1,2,4-tricarboxylic acid  (cytosol)
   Genes: G1G01-2697

353. _RXN_2463_Acer
   (1E,3E)-4-hydroxybuta-1,3-diene-1,2,4-tricarboxylic acid + H2O <=> 2-Hydroxy-4-oxobutane-1,2,4-tricarboxylate  (cytosol)
   Genes: G-11553 or G-2547 or G-2283 or G1G01-2699

354. _RXN_2464_Acer
   2-Hydroxy-4-oxobutane-1,2,4-tricarboxylate => Pyruvate + Oxaloacetate  (cytosol)
   Genes: G-2548 or G-2549 or G-12460 or G-2284 or G1G01-2698

355. _2_METHYLCITRATE_SYNTHASE_RXN_Acer
   Propanoyl-CoA + H2O + Oxaloacetate <=> (2S,3S)-2-hydroxybutane-1,2,3-tricarboxylic acid + CoA + PROTON cy  (cytosol)
   Genes: G-479 or G-10391 or G6198

356. _RXN_8979_Acer
   (2S,3S)-2-hydroxybutane-1,2,3-tricarboxylic acid <=> H2O + (2E)-but-2-ene-1,2,3-tricarboxylic acid  (cytosol)
   Genes: G-10386

357. _RXN_8977_Acer
   (2E)-but-2-ene-1,2,3-tricarboxylic acid => Cis-2-Methylaconitate  (cytosol)
   Genes: G-10387

358. _42199_RXN_Acer
   Cis-2-Methylaconitate + H2O <=> (2S,3R)-3-Hydroxybutane-1,2,3-tricarboxylate  (cytosol)
   Genes: G-10384 or G-10385 or EG12316

359. _METHYLISOCITRATE_LYASE_RXN_Acer
   (2S,3R)-3-Hydroxybutane-1,2,3-tricarboxylate <=> Succinate + Pyruvate  (cytosol)
   Genes: G-507 or G-10392 or G6196

360. _ACETOLACTSYN_RXN_Acer
   PROTON cy + 2 Pyruvate => (S)-2-Acetolactate + CO2  (cytosol)
   Genes: G-6663 or G-9238 or G-9236 or G-11666 or G-34518 or G-34519 or EG10501 or G8221 or EG10502 or EG10494 or EG10499 or EG10500

361. _ACETOLACTREDUCTOISOM_RXN_Acer
   (S)-2-Acetolactate + NADPH + PROTON cy => (R)-2,3-Dihydroxy-3-methylbutanoate + NADP+  (cytosol)
   Genes: G-34522 or EG10495

362. _DIHYDROXYISOVALDEHYDRAT_RXN_Acer
   (R)-2,3-Dihydroxy-3-methylbutanoate => 3-Methyl-2-oxobutanoate + H2O  (cytosol)
   Genes: G-9240 or G-34523 or EG10496

363. _3_CH3_2_OXOBUTANOATE_OH_CH3_XFER_RXN_Acer
   3-Methyl-2-oxobutanoate + 5,10-Methylenetetrahydrofolate + H2O <=> 2-Dehydropantoate + 5,6,7,8-Tetrahydrofolate  (cytosol)
   Genes: AT2G46110 or AT3G61530 or YBR176W or EG11675

364. _2_DEHYDROPANTOATE_REDUCT_RXN_Acer
   PROTON cy + 2-Dehydropantoate + NADPH <=> (R)-Pantoate + NADP+  (cytosol)
   Genes: G-16015 or EG10495 or G6239

365. _PANTOATE_BETA_ALANINE_LIG_RXN_Acer
   Beta-Alanine + (R)-Pantoate + ATP => PROTON cy + (R)-Pantothenate + Diphosphate + AMP  (cytosol)
   Genes: G-7143 or AT5G48840 or YIL145C or EG11746

366. _PANTOTHENATE_KIN_RXN_Acer
   (R)-Pantothenate + ATP <=> PROTON cy + D-4'-Phosphopantothenate + ADP  (cytosol)
   Genes: AT1G60440 or AT4G32180 or YDR531W or HS07852 or HS04372 or HS13177 or HS08249 or HP0862 or EG10922

367. _P_PANTOCYSLIG_RXN_Acer
   D-4'-Phosphopantothenate + L-Cysteine + CTP => PROTON cy + N-((R)-4-Phosphopantothenoyl)-L-cysteine + Diphosphate + CMP  (cytosol)
   Genes: EG10004

368. _HISTPRATPHYD_RXN_Acer
   1-(5-Phosphoribosyl)-ATP + H2O <=> 1-(5-Phosphoribosyl)-AMP + Diphosphate + PROTON cy  (cytosol)
   Genes: G-80664 or G-217 or AT1G31860 or EG10451

369. _HISTCYCLOHYD_RXN_Acer
   1-(5-Phosphoribosyl)-AMP + H2O <=> 1-(5-Phosphoribosyl)-5-[(5-phosphoribosylamino)methylideneamino]imidazole-4-carboxamide  (cytosol)
   Genes: G-217 or AT1G31860 or EG10451

370. _PRIBFAICARPISOM_RXN_Acer
   1-(5-Phosphoribosyl)-5-[(5-phosphoribosylamino)methylideneamino]imidazole-4-carboxamide <=> 5-[(5-phospho-1-deoxyribulos-1-ylamino)methylideneamino]-1-(5-phosphoribosyl)imidazole-4-carboxamide  (cytosol)
   Genes: G-218 or AT2G36230 or EG10444

371. _GLUTAMIDOTRANS_RXN_Acer
   5-[(5-phospho-1-deoxyribulos-1-ylamino)methylideneamino]-1-(5-phosphoribosyl)imidazole-4-carboxamide + L-Glutamine => PROTON cy + L-Glutamate + D-erythro-1-(Imidazol-4-yl)glycerol 3-phosphate + 5-Amino-1-(5-Phospho-D-ribosyl)imidazole-4-carboxamide  (cytosol)
   Genes: EG10450 or EG10448 or AT4G26900 or G-219 or G-220

372. _RXN_10066_Acer
   5-Amino-1-(5-Phospho-D-ribosyl)imidazole-4-carboxamide + Formate + ATP => 5-Formamido-1-(5-phospho-D-ribosyl)imidazole-4-carboxamide + ADP + Phosphate  (cytosol)
   Genes: G-11182

373. _IMIDPHOSDEHYD_RXN_Acer
   D-erythro-1-(Imidazol-4-yl)glycerol 3-phosphate => 3-(Imidazol-4-yl)-2-oxopropyl phosphate + H2O  (cytosol)
   Genes: G-211 or AT3G22425 or EG10445

374. _RXN_7737_Acer
   (2S)-2,3,4,5-tetrahydropyridine-2,6-dicarboxylate + L-Glutamate + H2O + PROTON cy => LL-2,6-Diaminoheptanedioate + 2-Oxoglutarate  (cytosol)
   Genes: AT4G33680 or G-12008

375. _RXN_15007_Acer
   L-Glutamate + LysW-L-glutamate 5-semialdehyde <=> LysW-L-ornithine + 2-Oxoglutarate  (cytosol)
   Genes: G-17815

376. _GLUTDEHYD_RXN_Acer
   PROTON cy + Ammonia + 2-Oxoglutarate + NADPH => L-Glutamate + H2O + NADP+  (cytosol)
   Genes: G-135 or YOR375C or YAL062W or G-10249 or EG10404 or EG10403 or EG10372

377. _METHYLASPARTATE_MUTASE_RXN_Acer
   L-Glutamate <=> (2S,3S)-2-amino-3-methylbutanedioate  (cytosol)
   Genes: G-681 or G-682 or G-9243 or G-12546 or G-12547

378. _GLURS_RXN_Acer
   TRNA (Glu) + L-Glutamate + ATP => L-Glutamyl-tRNA(Glu) + Diphosphate + AMP  (cytosol)
   Genes: G-10660 or G-10739 or EG10407

379. _GLUTRNAREDUCT_RXN_Acer
   L-Glutamyl-tRNA(Glu) + NADPH + PROTON cy => L-Glutamate 1-semialdehyde + NADP+ + TRNA (Glu)  (cytosol)
   Genes: AT1G09940 or AT1G58290 or EG10427